Nucleotides and nucleic acids in an organism or community that the file does not name
Subsystem of GCF_039832195.1 (pascalaldo/bigg_models_data), a genome-scale metabolic model of an organism or community that the file does not name. It holds 7 reactions and 3 genes.
The model file names no subsystems; reactions are grouped by the subsystem or pathway that their identifiers have in BiGG, VMH, KEGG or MetaCyc, so a group may be only a fragment of its pathway.

1. Deoxycytidine kinase, EC 2.7.1.145, 2.7.1.213, 2.7.1.74
   ATP + Deoxycytidine → ADP + DCMP + H+  (cytosol)
   Genes: CLOINNGCF_039832195_10645
   Rhea 46040, 46041; KEGG R01666; MetaNetX MNXR95433

2. NAD kinase  GTP, EC 2.7.1.23
   GTP + Nicotinamide adenine dinucleotide → GDP + H+ + Nicotinamide adenine dinucleotide phosphate  (cytosol)
   Genes: CLOINNGCF_039832195_20230
   MetaNetX MNXR101883

3. NAD kinase  dATP, EC 2.7.1.23
   DATP + Nicotinamide adenine dinucleotide → DADP + H+ + Nicotinamide adenine dinucleotide phosphate  (cytosol)
   Genes: CLOINNGCF_039832195_20230
   MetaNetX MNXR101884

4. NAD kinase  dGTP, EC 2.7.1.23
   DGTP + Nicotinamide adenine dinucleotide → DGDP + H+ + Nicotinamide adenine dinucleotide phosphate  (cytosol)
   Genes: CLOINNGCF_039832195_20230
   MetaNetX MNXR101885

5. NAD kinase  dCTP, EC 2.7.1.23
   DCTP + Nicotinamide adenine dinucleotide → DCDP + H+ + Nicotinamide adenine dinucleotide phosphate  (cytosol)
   Genes: CLOINNGCF_039832195_20230
   MetaNetX MNXR101886

6. NAD kinase  dTTP, EC 2.7.1.23
   DTTP + Nicotinamide adenine dinucleotide → DTDP + H+ + Nicotinamide adenine dinucleotide phosphate  (cytosol)
   Genes: CLOINNGCF_039832195_20230
   MetaNetX MNXR101887

7. Phosphoribosylaminoimidazole synthetase, EC 6.3.3.1
   ATP + 2-(Formamido)-N1-(5-phospho-D-ribosyl)acetamidine → ADP + 5-amino-1-(5-phospho-D-ribosyl)imidazole + H+ + Phosphate  (cytosol)
   Genes: CLOINNGCF_039832195_19970
   Rhea 23032, 23033; MetaNetX MNXR138720